Citric acid cycle in Homo sapiens
Subsystem of SYNPD (opencobra/COBRA.papers), a genome-scale metabolic model of Homo sapiens. It holds 17 reactions and 27 genes.

1. Succinate Dehydrogenase, EC 1.3.99.1
   FAD + Succinate -> FADH2 + Fumarate  (mitochondrion)
   Genes: SDHA and SDHD and SDHC and SDHB
   Evidence: PMID 6945861
   Note: NCD. Biochemical, Genetic

2. Fumarase, Mitochondrial, EC 4.2.1.2
   H2O + Fumarate <-> (S)-Malate  (mitochondrion)
   Genes: FH
   Evidence: PMID 16774737, 17111171, 17111172
   Note: IF. Biochemical

3. Malate Dehydrogenase, Mitochondrial, EC 1.1.1.37
   NAD+ + (S)-Malate <-> H+ + NADH + Oxaloacetate  (mitochondrion)
   Genes: MDH2 or MDH1
   Evidence: PMID 15565635, 9933076
   Note: IF. Biochemical

4. Citrate Synthase, EC 2.3.3.1, 2.3.3.16, 2.3.3.3
   H2O + Acetyl Coenzyme A + Oxaloacetate -> H+ + CoA + Citrate  (mitochondrion)
   Genes: CS or CS
   Evidence: PMID 16006620, 9933076
   Note: IF old EC number (4.1.3.7) is obsolete -- transferred to 2.3.3.1 NCD. Biochemical

5. Aconitate Hydratase, EC 4.2.1.3
   Citrate <-> Isocitric Acid  (mitochondrion)
   Genes: ACO2 or ACO1
   Evidence: PMID 10419470, 17244191, 17244192
   Note: IF. Biochemical

6. Isocitrate Dehydrogenase (NAD+), EC 1.1.1.41
   NAD+ + Isocitric Acid -> 2-Oxoglutarate + NADH + CO2  (mitochondrion)
   Genes: (IDH3G and IDH3B and IDH3A) or (IDH3B and IDH3G and IDH3A) or (IDH3B and IDH3G and IDH3A) or (IDH3B and IDH3G and IDH3A) or (IDH3G and IDH3A and IDH3B) or (IDH3G and IDH3A and IDH3B)
   Evidence: PMID 10601238, 14555658
   Note: The reaction may be reversible. Strathern shows the reactions as irreversible. IF. Biochemical, Genetic

7. 2-Oxoglutarate Dehydrogenase, EC 1.2.1.52, 1.2.4.2, 1.8.1.4
   2-Oxoglutarate + NAD+ + CoA -> NADH + CO2 + Succinyl Coenzyme A  (mitochondrion)
   Genes: (OGDH and DLD and PDHX and DLST) or (OGDH and DLD and PDHX and DLST)
   Evidence: PMID 1542694
   Note: EC taken from Ligand TV. Genetic

8. Succinate- Coenzyme A Ligase (GDP-Forming), EC 6.2.1.4
   CoA + GTP + Succinate <-> Orthophosphate + GDP + Succinyl Coenzyme A  (mitochondrion)
   Genes: SUCLG1 and SUCLG2
   Evidence: PMID 9765291

9. Succinate- Coenzyme A Ligase (ADP-Forming), EC 6.2.1.5
   CoA + ATP + Succinate <-> ADP + Orthophosphate + Succinyl Coenzyme A  (mitochondrion)
   Genes: SUCLG1 and SUCLA2
   Evidence: PMID 9765291
   Note: MIPS: cofactor ATP IF changed EC from 6.2.1.4 to 6.2.1.5 - NCD

10. Isocitrate Dehydrogenase (NADP+), EC 1.1.1.42
   NADP+ + Isocitric Acid <-> NADPH + 2-Oxoglutarate + CO2  (mitochondrion)
   Genes: IDH2
   Evidence: PMID 12234803, 8187868
   Note: The reaction may be reversible. Strathern shows the reaction as irreversible. IF

11. L-Alanine:2-Oxoglutarate Aminotransferase, EC 2.6.1.2
   2-Oxoglutarate + L-Alanine -> L-Glutamate + Pyruvate  (mitochondrion)
   Genes: GPT2 or GPT
   Evidence: PMID 15663181, 2088925, 454616

12. Succinate:Ubiquinone Oxidoreductase, EC 1.3.5.1
   Ubiquinone-10 + Succinate -> Ubiquinol-10 + Fumarate  (mitochondrion)
   Genes: SDHA and SDHB and SDHC and SDHD
   Evidence: PMID 2843227

13. Aconitase, EC 4.2.1.3
   Citrate <-> Isocitric Acid  (cytosol)
   Genes: IREB2 or ACO1
   Evidence: PMID 10419470, 17244191, 17244192
   Note: SMP. Biochemical

14. Isocitrate Dehydrogenase (NADP), EC 1.1.1.42
   NADP+ + Isocitric Acid -> NADPH + 2-Oxoglutarate + CO2  (cytosol)
   Genes: IDH1
   Evidence: PMID 10521434
   Note: Two reactions (ICDH1 and ICDH2) for isocitrate dehydrogenase

15. Fumarase, EC 4.2.1.2
   H2O + Fumarate <-> (S)-Malate  (cytosol)
   Genes: FH

16. Malate Dehydrogenase, EC 1.1.1.37
   NAD+ + (S)-Malate <-> H+ + NADH + Oxaloacetate  (cytosol)
   Genes: MDH1B or MDH1
   Evidence: PMID 15565635, 9933076

17. Citrate Lyase, EC 4.1.3.6
   Citrate -> Acetate + Oxaloacetate  (cytosol)
   Genes: CLYBL or CLYBL
   Evidence: PMID 11741334

Genes: ACO2, ACO1, OGDH, DLD, PDHX, DLST, CS, FH, IDH3G, IDH3B, IDH3A, IDH1, IDH2, MDH2, MDH1, SDHA, SDHD, SDHC, SDHB, SUCLG1, SUCLG2, SUCLA2, GPT2, GPT, IREB2, CLYBL, MDH1B